Carbapenem biosynthesis - Paenibacillus sp. FSL R7-0273
KEGG pathway paea00332
Organism: Paenibacillus sp. FSL R7-0273 (Prokaryotes > Bacteria > Bacilli > Paenibacillus)
Genes are placed on KEGG's reference pathway by orthology. The organism may not use every step.
Class: Metabolism > Biosynthesis of other secondary metabolites

Carbapenems are broad-spectrum beta-lactam antibiotics, which are often considered as the antibiotics of last resort. A naturally occurring carbapenem, thienamycin, was first discovered in Streptomyces cattleya. This diagram shows how a simple carbapenem, carbapenem-3-carboxylate, is synthesized from malonyl-CoA and pyrroline-5-carboxylate. For structurally complex carbapenems, such as thienamycin, olivanic acid, epi-thienamycin and carbapenems of the OA-6129 group, uncertainty remains about the mechanism and timing for the inversion of the C-5 carbapenam bridgehead, the desaturation of the C-2/C-3 bond and the attachment of the C-2 and C-6 side chains.

Reactions:
L-Glutamate => L-Glutamyl 5-phosphate. ATP + L-Glutamate <=> ADP + L-Glutamyl 5-phosphate (R00239, EC 2.7.2.11). Catalysed by glutamate 5-kinase: R70723_21095.
L-Glutamyl 5-phosphate => L-Glutamate 5-semialdehyde. L-Glutamate 5-semialdehyde + Orthophosphate + NADP+ <=> L-Glutamyl 5-phosphate + NADPH + H+ (R03313, EC 1.2.1.41). Catalysed by glutamate-5-semialdehyde dehydrogenase: proA (R70723_21100).
